Vitamin D metabolism in Homo sapiens
Subsystem of MALME_3M (SysBioChalmers/EnzymeConstrained_humanModels), a genome-scale metabolic model of Homo sapiens. It holds 19 reactions and 5 genes.

reaction | equation | compartment | EC | gene rule | PMID
HMR 2114 | provitamin D3 → vitamin D3 | cytosol | - | - | -
HMR_2115 | H+ + NADPH + O2 + vitamin D3 → calcidiol + H2O + NADP+ | cytosol | 1.14.13.159 | CYP2R1 | 15465040, 7937829
HMR_2129 | calcidiol + H+ + NADPH + O2 → 23s,25-dihydroxyvitamin D3 + H2O + NADP+ | cytosol | 1.14.13.- | COQ6 or CYP4V2 | 11012668
HMR_2131 | 23s,25-dihydroxyvitamin D3 + H+ + NADH + O2 → 23S,25,26-trihydroxyvitamin D3 + H2O + NAD+ | cytosol | 1.14.13.- | COQ6 or CYP4V2 | 11012668
HMR_2133 | 23S,25,26-trihydroxyvitamin D3 + O2 → 25-hydroxyvitamin D3-26,23-lactol + H2O2 | cytosol | 1.14.13.- | COQ6 or CYP4V2 | 11012668
HMR_2135 | 25-hydroxyvitamin D3-26,23-lactol + O2 → 25-hydroxyvitamin D3-26,23-lactone + H2O2 | cytosol | 1.14.13.- | COQ6 or CYP4V2 | 11012668
HMR_2117 | H+ + NADPH + O2 + vitamin D3 → calcidiol + H2O + NADP+ | mitochondria | 1.14.13.- | CYP27A1 | 7937829
HMR_2130 | 23s,25-dihydroxyvitamin D3 + H2O + NADP+ ⇌ calcidiol + H+ + NADPH + O2 | mitochondria | 1.14.13.- | COQ6 or CYP4V2 | 11012668
HMR_2138 | calcidiol + H+ + NADPH + O2 → (24R)-24,25-dihydroxycalciol + H2O + NADP+ | mitochondria | 1.14.13.126 | CYP24A1 | 12466393, 12485911
HMR_8006 | (24R)-24,25-dihydroxycalciol + H+ + NADPH + O2 → calcitetrol + H2O + NADP+ | mitochondria | - | - | -
HMR_2143 | calcitetrol + H+ + NADPH + O2 → 24-oxo-1alpha,25-dihydroxyvitamin D3 + 2 H2O + NADP+ | mitochondria | 1.14.13.- | COQ6 or CYP4V2 | -
HMR_2145 | 24-oxo-1alpha,25-dihydroxyvitamin D3 + H+ + NADPH + O2 → 24-oxo-1alpha,23,25-trihydroxyvitamin D3 + H2O + NADP+ | mitochondria | 1.14.13.- | COQ6 or CYP4V2 | 11012668
HMR_2132 | 23s,25-dihydroxyvitamin D3 + H+ + NADH + O2 → 23S,25,26-trihydroxyvitamin D3 + H2O + NAD+ | mitochondria | 1.14.13.- | COQ6 or CYP4V2 | 11012668
HMR_2134 | 23S,25,26-trihydroxyvitamin D3 + O2 → 25-hydroxyvitamin D3-26,23-lactol + H2O2 | mitochondria | 1.14.13.- | COQ6 or CYP4V2 | 11012668
HMR_2136 | 25-hydroxyvitamin D3-26,23-lactol + O2 → 25-hydroxyvitamin D3-26,23-lactone + H2O2 | mitochondria | 1.14.13.- | COQ6 or CYP4V2 | 11012668
HMR_2139 | (24R)-24,25-dihydroxycalciol + H+ + NADH + O2 → calcitetrol + H2O + NAD+ | cytosol | 1.14.13.126 | CYP24A1 | -
HMR_2142 | calcitetrol + H+ + NADPH + O2 → 24-oxo-1alpha,25-dihydroxyvitamin D3 + 2 H2O + NADP+ | cytosol | 1.14.13.- | COQ6 or CYP4V2 | -
HMR_2144 | 24-oxo-1alpha,25-dihydroxyvitamin D3 + H+ + NADPH + O2 → 24-oxo-1alpha,23,25-trihydroxyvitamin D3 + H2O + NADP+ | cytosol | 1.14.13.- | COQ6 or CYP4V2 | 11012668
HMR_7996 | H+ + NADPH + O2 + vitamin D2 → 25-hydroxyvitamin D2 + H2O + NADP+ | mitochondria | 1.14.13.15 | CYP27A1 | -